# Cardiolipin Biosynthesis CL(14:1(11Z)/15:1(11Z)/15:1(9Z)/24:1(9Z)) (PW009828)

Organism: Saccharomyces cerevisiae S288C
Source: YMDB

## Proteins
Probable 1-acyl-sn-glycerol-3-phosphate acyltransferase (SLC1, YDL052C, P33333); Glycerol-3-phosphate O-acyltransferase 1 (GPT1, YBL011W, P32784); Glycerol-3-phosphate O-acyltransferase 2 (GPT2, YKR067W, P36148); Lysophospholipid acyltransferase (ALE1, YOR175C, Q08548); CDP-diacylglycerol--glycerol-3-phosphate 3-phosphatidyltransferase (PGS1, YCL004W, P25578); Phosphatidate cytidylyltransferase (CDS1, YBR029C, P38221); Cardiolipin synthase (CRD1, YDL142C, Q07560); Lipase 5 (TGL5, YOR081C, Q12043); Lipase 4 (TGL4, YKR089C, P36165); Phosphatidylglycerophosphatase GEP4, mitochondrial (GEP4, YHR100C, P38812); Taz1p (N1NWI7); Cld1p (N1P9W4); Mitochondrial distribution and morphology protein 35 (MDM35, YKL053C-A, O60200); Mitochondrial distribution and morphology protein 10 (MDM10, YAL010C, P18409); Maintenance of mitochondrial morphology protein 1 (MMM1, YLL006W, P41800); Mitochondrial distribution and morphology protein 34 (MDM34, YGL219C, P53083); Phosphatidate cytidylyltransferase, mitochondrial (TAM41, YGR046W, P53230); Protein UPS1, mitochondrial (UPS1, YLR193C, Q05776); Lysophosphatidic acid:oleoyl-CoA acyltransferase 1 (LOA1, YPR139C, Q06508); Mitochondrial distribution and morphology protein 12 (MDM12, YOL009C, Q92328)

## Metabolites
Coenzyme A; Glycerol 3-phosphate; Pyrophosphate; LPA(16:0/0:0); Cytidine triphosphate; Palmityl-CoA; Dihydroxyacetone phosphate; Cytidine monophosphate; NADPH; NADP; hexadec-2-enoyl-CoA; palmitoyl-CoA; hydron; water; phosphate; PA(16:0/16:1(9Z)); CL(14:1(11Z)/15:1(11Z)/15:1(9Z)/24:1(9Z)); 1-MLCL(0:0/16:0/16:0/16:0); 2-MLCL(16:0/16:0/16:0/0:0); CDP-DG(14:1(11Z)/15:1(11Z)); CDP-DG(15:1(9Z)/24:1(9Z)); PA(14:1(11Z)/15:1(11Z)); PGP(16:0/16:0); PG(16:0/16:0); Glycerone phosphate

## Reactions of these enzymes among the pathway's metabolites
1. PA(14:1(11Z)/15:1(11Z)) + Hydrogen Ion + Cytidine triphosphate => Pyrophosphate + CDP-DG(14:1(11Z)/15:1(11Z)); enzyme: Phosphatidate cytidylyltransferase (CDS1), Phosphatidate cytidylyltransferase, mitochondrial (TAM41)
2. CDP-DG(14:1(11Z)/15:1(11Z)) + Glycerol 3-phosphate => PGP(16:0/16:0) + Hydrogen Ion + Cytidine monophosphate; enzyme: CDP-diacylglycerol--glycerol-3-phosphate 3-phosphatidyltransferase (PGS1)
3. PGP(16:0/16:0) + water => phosphate + PG(16:0/16:0); enzyme: Phosphatidylglycerophosphatase GEP4, mitochondrial (GEP4)
4. PG(16:0/16:0) + CDP-DG(15:1(9Z)/24:1(9Z)) => Cytidine monophosphate + Hydrogen Ion + CL(14:1(11Z)/15:1(11Z)/15:1(9Z)/24:1(9Z)); enzyme: Cardiolipin synthase (CRD1)
5. CL(14:1(11Z)/15:1(11Z)/15:1(9Z)/24:1(9Z)) => 1-MLCL(0:0/16:0/16:0/16:0); enzyme: Cld1p (N1P9W4)
6. 2-MLCL(16:0/16:0/16:0/0:0) => CL(14:1(11Z)/15:1(11Z)/15:1(9Z)/24:1(9Z)); enzyme: Taz1p (N1NWI7)